Sulfur cycle - Brevundimonas diminuta
KEGG pathway bdm01320
Organism: Brevundimonas diminuta (Prokaryotes > Bacteria > Alphaproteobacteria > Brevundimonas)
Projected from a reference pathway through KEGG orthologs, so not all of it need apply to this organism.
Class: Pathway map

[Reactions]
- Thiosulfate => Sulfate. Thiosulfate + 5 H2O + 8 Ferricytochrome c <=> 2 Sulfate + 8 Ferrocytochrome c + 10 H+ (R10151). Catalysed by L-cysteine S-thiosulfotransferase: EQG53_08310; S-sulfosulfanyl-L-cysteine sulfohydrolase: EQG53_01165.
- Hydrogen sulfide => L-Cysteine. O-Acetyl-L-serine + Hydrogen sulfide <=> L-Cysteine + Acetate (R00897, EC 2.5.1.47). Catalysed by cysteine synthase: cysK (EQG53_07805), EQG53_11740.

[Modules complete in this genome]
- Cysteine biosynthesis, serine => cysteine (M00021)
